# Carbon metabolism - Rickettsia canadensis CA410
KEGG pathway rcc01200
Organism: Rickettsia canadensis CA410 (Prokaryotes > Bacteria > Alphaproteobacteria > Rickettsia)
Projected from a reference pathway through KEGG orthologs, so not all of it need apply to this organism.
Class: Pathway map

## Citrate cycle (TCA cycle, Krebs cycle) (module M00009, complete in this genome)
1) Acetyl-CoA + Oxaloacetate <=> Citrate. Citrate + CoA <=> Acetyl-CoA + H2O + Oxaloacetate (R00351, EC 2.3.3.1). Catalysed by citrate synthase: gltA (RCA_05020).
2) Citrate => Isocitrate. Citrate <=> cis-Aconitate + H2O (R01325, EC 4.2.1.3). Catalysed by aconitate hydratase: RCA_04720. Then: Isocitrate <=> cis-Aconitate + H2O (R01900, EC 4.2.1.3). Catalysed by aconitate hydratase: RCA_04720. Alternatively: Citrate <=> Isocitrate (R01324, EC 4.2.1.3). Catalysed by aconitate hydratase: RCA_04720.
3) Isocitrate => 2-Oxoglutarate. Isocitrate + NADP+ <=> Oxalosuccinate + NADPH + H+ (R01899, EC 1.1.1.42). Catalysed by isocitrate dehydrogenase: RCA_01445. Then: Oxalosuccinate <=> 2-Oxoglutarate + CO2 (R00268, EC 1.1.1.42). Catalysed by isocitrate dehydrogenase: RCA_01445. Alternatively: Isocitrate + NADP+ <=> 2-Oxoglutarate + CO2 + NADPH + H+ (R00267, EC 1.1.1.42). Catalysed by isocitrate dehydrogenase: RCA_01445.
4) 2-Oxoglutarate + Enzyme N6-(lipoyl)lysine => [Dihydrolipoyllysine-residue succinyltransferase] S-succinyldihydrolipoyllysine. 2-Oxoglutarate + Thiamin diphosphate <=> 3-Carboxy-1-hydroxypropyl-ThPP + CO2 (R00621, EC 1.2.4.2). Catalysed by 2-oxoglutarate dehydrogenase E1 component: sucA (RCA_00910). Then: 3-Carboxy-1-hydroxypropyl-ThPP + Enzyme N6-(lipoyl)lysine <=> [Dihydrolipoyllysine-residue succinyltransferase] S-succinyldihydrolipoyllysine + Thiamin diphosphate (R03316, EC 1.2.4.2). Catalysed by 2-oxoglutarate dehydrogenase E1 component: sucA. Alternatively: 2-Oxoglutarate + Enzyme N6-(lipoyl)lysine <=> [Dihydrolipoyllysine-residue succinyltransferase] S-succinyldihydrolipoyllysine + CO2 (R01700, EC 1.2.4.2). Catalysed by 2-oxoglutarate dehydrogenase E1 component: sucA.
5) [Dihydrolipoyllysine-residue succinyltransferase] S-succinyldihydrolipoyllysine => Succinyl-CoA + Enzyme N6-(dihydrolipoyl)lysine. Succinyl-CoA + Enzyme N6-(dihydrolipoyl)lysine <=> CoA + [Dihydrolipoyllysine-residue succinyltransferase] S-succinyldihydrolipoyllysine (R02570, EC 2.3.1.61). Catalysed by 2-oxoglutarate dehydrogenase E2 component (dihydrolipoamide succinyltransferase): RCA_00915.
6) Enzyme N6-(dihydrolipoyl)lysine => Enzyme N6-(lipoyl)lysine. Enzyme N6-(dihydrolipoyl)lysine + NAD+ <=> Enzyme N6-(lipoyl)lysine + NADH + H+ (R07618, EC 1.8.1.4). Catalysed by dihydrolipoyl dehydrogenase: RCA_02335, RCA_04750.
7) Succinyl-CoA <=> Succinate. ATP + Succinate + CoA <=> ADP + Orthophosphate + Succinyl-CoA (R00405, EC 6.2.1.5). Catalysed by succinyl-CoA synthetase alpha subunit: RCA_02890; succinyl-CoA synthetase beta subunit: sucC (RCA_02885).
8) Succinate <=> Fumarate. Quinone + Succinate <=> Hydroquinone + Fumarate (R02164, EC 1.3.5.1). Catalysed by succinate dehydrogenase flavoprotein subunit: sdhA (RCA_00640); succinate dehydrogenase iron-sulfur subunit: sdhB (RCA_00200); succinate dehydrogenase cytochrome b subunit: RCA_00625; succinate dehydrogenase membrane anchor subunit: RCA_00635.
9) Fumarate <=> (S)-Malate. (S)-Malate <=> Fumarate + H2O (R01082, EC 4.2.1.2). Catalysed by fumarate hydratase, class II: fumC (RCA_04045).
10) (S)-Malate <=> Oxaloacetate. (S)-Malate + NAD+ <=> Oxaloacetate + NADH + H+ (R00342, EC 1.1.1.37). Catalysed by malate dehydrogenase: RCA_03215.

## CAM (Crassulacean acid metabolism), light (module M00169, complete in this genome)
1) (S)-Malate <=> Pyruvate + CO2. (S)-Malate + NADP+ <=> Pyruvate + CO2 + NADPH + H+ (R00216, EC 1.1.1.40). Catalysed by malate dehydrogenase (oxaloacetate-decarboxylating)(NADP+): RCA_03250.
2) Pyruvate => Phosphoenolpyruvate. ATP + Pyruvate + Orthophosphate <=> AMP + Phosphoenolpyruvate + Diphosphate (R00206, EC 2.7.9.1). Catalysed by pyruvate, orthophosphate dikinase: RCA_02595.

## Further reactions
Propanoyl-CoA => (S)-Methylmalonyl-CoA. ATP + Propanoyl-CoA + HCO3- <=> ADP + Orthophosphate + (S)-Methylmalonyl-CoA (R01859, EC 6.4.1.3). Catalysed by propionyl-CoA carboxylase alpha subunit: RCA_01590; propionyl-CoA carboxylase beta subunit: RCA_01580.
D-Ribose 5-phosphate <=> D-Ribulose 5-phosphate (R01056, EC 5.3.1.6). Catalysed by ribose 5-phosphate isomerase B: RCA_03725.
Glycine => L-Serine. 5,10-Methylenetetrahydrofolate + Glycine + H2O <=> Tetrahydrofolate + L-Serine (R00945, EC 2.1.2.1). Catalysed by glycine hydroxymethyltransferase: glyA (RCA_04415).
Glycine => Ammonia. Glycine + Tetrahydrofolate + NAD+ <=> 5,10-Methylenetetrahydrofolate + Ammonia + CO2 + NADH + H+ (R01221, EC 1.4.1.27). Catalysed by dihydrolipoyl dehydrogenase: RCA_02335, RCA_04750.
10-Formyltetrahydrofolate => 5,10-Methenyltetrahydrofolate. 5,10-Methenyltetrahydrofolate + H2O <=> 10-Formyltetrahydrofolate + H+ (R01655, EC 3.5.4.9). Catalysed by methylenetetrahydrofolate dehydrogenase (NADP+) / methenyltetrahydrofolate cyclohydrolase: RCA_02730.
5,10-Methenyltetrahydrofolate => 5,10-Methylenetetrahydrofolate. 5,10-Methylenetetrahydrofolate + NADP+ <=> 5,10-Methenyltetrahydrofolate + NADPH (R01220, EC 1.5.1.5). Catalysed by methylenetetrahydrofolate dehydrogenase (NADP+) / methenyltetrahydrofolate cyclohydrolase: RCA_02730.
Dihydrolipoylprotein => Lipoylprotein. Dihydrolipoylprotein + NAD+ <=> Lipoylprotein + NADH + H+ (R03815, EC 1.8.1.4). Catalysed by dihydrolipoyl dehydrogenase: RCA_02335, RCA_04750.
(Z)-But-2-ene-1,2,3-tricarboxylate <=> (2S,3R)-3-Hydroxybutane-1,2,3-tricarboxylate. (2S,3R)-3-Hydroxybutane-1,2,3-tricarboxylate <=> (Z)-But-2-ene-1,2,3-tricarboxylate + H2O (R04425, EC 4.2.1.99). Catalysed by aconitate hydratase A / 2-methylisocitrate dehydratase: RCA_04720.
Pyruvate => Acetyl-CoA. Pyruvate + CoA + NAD+ <=> Acetyl-CoA + CO2 + NADH + H+ (R00209, EC 1.2.1.104). Catalysed by pyruvate dehydrogenase E1 component subunit alpha: RCA_01420; pyruvate dehydrogenase E1 component subunit beta: RCA_01425; dihydrolipoyl dehydrogenase: RCA_02335, RCA_04750; pyruvate dehydrogenase E2 component (dihydrolipoyllysine-residue acetyltransferase): RCA_02515.
2-Oxoglutarate => Succinyl-CoA. 2-Oxoglutarate + CoA + NAD+ <=> Succinyl-CoA + CO2 + NADH + H+ (R08549, EC 1.2.1.105). Catalysed by 2-oxoglutarate dehydrogenase E1 component: sucA; dihydrolipoyl dehydrogenase: RCA_02335, RCA_04750; 2-oxoglutarate dehydrogenase E2 component (dihydrolipoamide succinyltransferase): RCA_00915.

## Modules complete in this genome
Citrate cycle, first carbon oxidation, oxaloacetate => 2-oxoglutarate (M00010)
Citrate cycle, second carbon oxidation, 2-oxoglutarate => oxaloacetate (M00011)
Citrate cycle (TCA cycle, Krebs cycle) (M00009)
Pyruvate oxidation, pyruvate => acetyl-CoA (M00307)
CAM (Crassulacean acid metabolism), light (M00169)
